699036.5 (emmamglass/PATHGENN): D-Glutamine and D-glutamate metabolism
Organism: Clostridioides difficile CF5
4 reactions and 5 genes.
The model file names no subsystems; reactions are grouped by the subsystem or pathway that their identifiers have in BiGG, VMH, KEGG or MetaCyc, so a group may be only a fragment of its pathway.
The model names genes by KEGG entries, such as cdf:CD630_35180. These are probably homologs, not this organism's own genes.

reaction | equation | compartment | EC | gene rule | PMID
rxn02286_c: UDP-N-acetylmuramate:L-alanine ligase (ADP-forming) | UDP-MurNAc + ATP + L-Alanine → UDP-N-acetylmuramoyl-L-alanine + ADP + Phosphate + H+ | cytosol | 6.3.2.8 | cdf:CD630_35180 | -
rxn02008_c: UDP-N-acetylmuramoyl-L-alanine:D-glutamate ligase(ADP-forming) | D-Glutamate + UDP-N-acetylmuramoyl-L-alanine + ATP → UDP-N-acetylmuramoyl-L-alanyl-D-glutamate + ADP + Phosphate + H+ | cytosol | 6.3.2.9 | cdf:CD630_26530 | -
rxn01153_c: D-Glutamine amidohydrolase | D-Glutamine + H2O → NH3 + D-Glutamate | cytosol | 3.5.1.2, 3.5.1.35, 3.5.1.38 | cdf:CD630_05580 or hht:F506_08165 | -
rxn00193_c: Glutamate Racemase | L-Glutamate ⇌ D-Glutamate | cytosol | 5.1.1.3 | cdf:CD630_35620 | -

Genes: cdf:CD630_35180, cdf:CD630_26530, cdf:CD630_05580, hht:F506_08165, cdf:CD630_35620